One subsystem of 59561.26 (emmamglass/ProbioticsAndWomensHealth), a genome-scale metabolic model of Trueperella bernardiae: 6 reactions and 7 genes.
The model file names no subsystems; reactions are grouped by the subsystem or pathway that their identifiers have in BiGG, VMH, KEGG or MetaCyc, so a group may be only a fragment of its pathway.
Identifiers like tpy:CQ11_00255 are KEGG genes, often of other species, which seem to stand in for this genome's matching genes.

- Bactoprenyl diphosphate + H2O → Undecaprenylphosphate + Phosphate + 2 H+ in the cytosol. Undecaprenyl-diphosphate phosphohydrolase (EC 3.6.1.27), encoded by tpy:CQ11_00255.
- UDPMurAc(oyl-L-Ala-D-gamma-Glu-L-Lys-D-Ala-D-Ala) + Undecaprenylphosphate ⇌ MurAc(oyl-L-Ala-D-gamma-Glu-L-Lys-D-Ala-D-Ala)-diphospho- undecaprenol + UMP in the cytosol. Udpmurac(Oyl-L-Ala-D-Gamma-Glu-L-Lys-D-Ala-D-Ala):Undecaprenyl-Phosphate Phospho-N-Acetylmuramoyl-Pentapeptide-Transferase (EC 2.7.8.13), encoded by tpyo:X956_06675.
- Undecaprenylphosphate + UDP-N-acetylmuramoyl-L-alanyl-D-glutamyl-6-carboxy-L-lysyl-D-alanyl- D-alanine ⇌ UMP + Undecaprenyl-diphospho-N-acetylmuramoyl-L-alanyl-D-glutamyl-meso-2-6-diaminopimeloyl-D-alanyl-D-alanine in the cytosol. Udp-N-Acetylmuramoyl-L-Alanyl-Gamma-D-Glutamyl-Meso-2,6-Diaminopimeloyl-D-Alanyl-D-Alanine:Undecaprenyl-Phosphate Phospho-N-Acetylmuramoyl-Pentapeptide-Transferase (EC 2.7.8.13), encoded by tpyo:X956_06675.
- Undecaprenyl-diphospho-N-acetylmuramoyl-L-alanyl-D-glutamyl-meso-2-6-diaminopimeloyl-D-alanyl-D-alanine + UDP-N-acetylglucosamine ⇌ Undecaprenyl-diphospho-N-acetylmuramoyl--N-acetylglucosamine-L-ala-D-glu-meso-2-6-diaminopimeloyl-D-ala-D-ala + UDP in the cytosol. Udp-N-Acetyl-D-Glucosamine:Undecaprenyl-Diphospho-N-Acetylmuramoyl-L-Alanyl-Gamma-D-Glutamyl-Meso-2,6-Diaminopimeloyl-D-Alanyl-D-Alanine 4-Beta-N-Acetylglucosaminlytransferase (EC 2.4.1.227), encoded by tpy:CQ11_01620 or lxy:O159_16300.
- MurAc(oyl-L-Ala-D-gamma-Glu-L-Lys-D-Ala-D-Ala)-diphospho- undecaprenol + UDP-N-acetylglucosamine ⇌ Undecaprenyl-diphospho-N-acetylmuramoyl-(N-acetylglucosamine)-L-alanyl-gamma-D-glutamyl-L-lysyl-D-alanyl-D-alanine + UDP in the cytosol. Udp-N-Acetyl-D-Glucosamine:N-Acetyl-Alpha-D-Muramyl(Oyl-L-Ala-Gamma-D-Glu-L-Lys-D-Ala-D-Ala)-Diphosphoundecaprenol 4-Beta-N-Acetylglucosaminlytransferase (EC 2.4.1.227), encoded by tpy:CQ11_01620 or lxy:O159_16300.
- UDP-N-acetylmuramoyl-L-alanyl-D-glutamyl-L-lysine + ATP + Ala-Ala ⇌ UDP-N-acetylmuramoyl-L-alanyl-D-glutamyl-L-lysyl-D-alanyl-D-alanine + ADP + Phosphate + H+ in the cytosol. Udp-N-Acetylmuramoyl-L-Alanyl-D-Glutamyl-L-Lysine:Alanyl-D-Alanine Ligase (Adp-Forming) (EC 6.3.2.10), encoded by tpyo:X956_06680 or slac:SKTS_14590 or hmo:HM1_1592.

Subsystem: Peptidoglycan biosynthesis